Pseudomonas putida KT2440 (brsynth/rptools): seed:Branched-Chain Amino Acid Biosynthesis/Threonine and Pyruvate to Isoleucine
Organism: Pseudomonas putida KT2440
8 reactions and 7 genes.

- L-valine + 2-oxoglutarate ⇌ 3-methyl-2-oxobutanoate + L-glutamate in the cytoplasm. R16FBD0E6 (EC 2.6.1.42, 2.6.1.6), encoded by Q88H54_PSEPK.
- H2O + acetyl-CoA + 3-methyl-2-oxobutanoate → H(+) + CoA + (2S)-2-isopropylmalate in the cytoplasm. RA6731F75 (EC 2.3.3.13), encoded by LEU1_PSEPK.
- 2-isopropylmaleate + H2O ⇌ (2S)-2-isopropylmalate in the cytoplasm. RE4B00DB4 (EC 4.2.1.33), encoded by LEUC_PSEPK and LEUD_PSEPK.
- L-leucine + 2-oxoglutarate ⇌ 4-methyl-2-oxopentanoate + L-glutamate in the cytoplasm. R39997F27 (EC 2.6.1.42, 2.6.1.6, 2.6.1.67), encoded by Q88H54_PSEPK.
- 2-oxoglutarate + L-isoleucine ⇌ (S)-3-methyl-2-oxopentanoate + L-glutamate in the cytoplasm. R910B980C (EC 2.6.1.42), encoded by Q88H54_PSEPK.
- L-threonine → NH4(+) + 2-oxobutanoate in the cytoplasm. R32A68C5A (EC 4.3.1.19), encoded by Q88CN1_PSEPK or Q88HB4_PSEPK.
- H(+) + NADH + (2S)-2-isopropyl-3-oxosuccinate ⇌ NAD(+) + (2R,3S)-3-isopropylmalate in the cytoplasm. R632A298A (EC 1.1.1.85), encoded by LEU3_PSEPK.
- 2-isopropylmaleate + H2O ⇌ (2R,3S)-3-isopropylmalate in the cytoplasm. RCB2E3D7A (EC 4.2.1.33), encoded by LEUC_PSEPK and LEUD_PSEPK.